Glycine, serine and threonine metabolism in Lactiplantibacillus plantarum WCFS1
Subsystem of Lactobacillus plantarum WCFS1 (Tjmoutinho/Lactobacillus), a genome-scale metabolic model of Lactiplantibacillus plantarum WCFS1. It holds 15 reactions and 19 genes.
The model file names no subsystems; reactions are grouped by the subsystem or pathway that their identifiers have in BiGG, VMH, KEGG or MetaCyc, so a group may be only a fragment of its pathway.

1. ATP:L-aspartate 4-phosphotransferase (rxn00337_c), EC 2.7.2.4
   ATP + L-Aspartate <-> ADP + 4-Phospho-L-aspartate  (cytosol)
   Genes: (220668_._9_._peg_._1952 or 220668_._9_._peg_._832) or 220668_._9_._peg_._438

2. L-Aspartate-4-semialdehyde:NADP+ oxidoreductase (phosphorylating) (rxn01643_c), EC 1.2.1.11
   NADPH + H+ + 4-Phospho-L-aspartate -> NADP + Phosphate + L-Aspartate4-semialdehyde  (cytosol)
   Genes: (220668_._9_._peg_._1132 or 220668_._9_._peg_._2160) or (220668_._9_._peg_._1132 or 220668_._9_._peg_._2160)

3. L-Homoserine:NAD+ oxidoreductase (rxn01301_c), EC 1.1.1.3
   NAD + L-Homoserine <-> NADH + H+ + L-Aspartate4-semialdehyde  (cytosol)
   Genes: (220668_._9_._peg_._2132 or 220668_._9_._peg_._475) or (220668_._9_._peg_._2132 or 220668_._9_._peg_._475)

4. L-Homoserine:NADP+ oxidoreductase (rxn01302_c), EC 1.1.1.3
   NADP + L-Homoserine <-> NADPH + H+ + L-Aspartate4-semialdehyde  (cytosol)
   Genes: (220668_._9_._peg_._2132 or 220668_._9_._peg_._475) or (220668_._9_._peg_._2132 or 220668_._9_._peg_._475)

5. ATP:(R)-glycerate 3-phosphotransferase (rxn01102_c), EC 2.7.1.31
   ATP + Glycerate <-> ADP + H+ + 3-Phosphoglycerate  (cytosol)
   Genes: 220668_._9_._peg_._2726

6. 3-Phospho-D-glycerate:NAD+ 2-oxidoreductase (rxn01101_c), EC 1.1.1.95
   NAD + 3-Phosphoglycerate <-> NADH + H+ + 3-Phosphonooxypyruvate  (cytosol)
   Genes: 220668_._9_._peg_._167 or 220668_._9_._peg_._2336

7. 3-Phosphoserine:2-oxoglutarate aminotransferase (rxn02914_c), EC 2.6.1.52
   2-Oxoglutarate + phosphoserine <-> L-Glutamate + 3-Phosphonooxypyruvate  (cytosol)
   Genes: 220668_._9_._peg_._168

8. D-Glycerate:NADP+ 2-oxidoreductase (rxn01013_c), EC 1.1.1.79, 1.1.1.81
   NADP + Glycerate <-> NADPH + H+ + Hydroxypyruvate  (cytosol)
   Genes: 220668_._9_._peg_._662 or 220668_._9_._peg_._662

9. D-Glycerate:NAD+ 2-oxidoreductase (rxn01011_c), EC 1.1.1.26, 1.1.1.29, 1.1.1.81
   NAD + Glycerate <-> NADH + H+ + Hydroxypyruvate  (cytosol)
   Genes: 220668_._9_._peg_._662 or 220668_._9_._peg_._662 or 220668_._9_._peg_._662

10. ATP:L-homoserine O-phosphotransferase (rxn01300_c), EC 2.7.1.39
   ATP + L-Homoserine <-> ADP + H+ + O-Phospho-L-homoserine  (cytosol)
   Genes: 220668_._9_._peg_._476

11. O-phospho-L-homoserine phosphate-lyase (adding water;L-threonine-forming) (rxn01069_c), EC 4.2.3.1, 4.2.99.2
   H2O + O-Phospho-L-homoserine -> Phosphate + L-Threonine  (cytosol)
   Genes: 220668_._9_._peg_._2308

12. L-cystathionine cysteine-lyase (deaminating; 2-oxobutanoate-forming) (rxn00742_c), EC 4.4.1.1
   H2O + Cystathionine -> NH3 + L-Cysteine + 2-Oxobutyrate  (cytosol)
   Genes: 220668_._9_._peg_._211

13. 5,10-Methylenetetrahydrofolate:glycine hydroxymethyltransferase (rxn00692_c), EC 2.1.2.1
   H2O + Glycine + 5-10-Methylenetetrahydrofolate <-> L-Serine + Tetrahydrofolate  (cytosol)
   Genes: 220668_._9_._peg_._2007

14. L-serine hydro-lyase [adding 1-C-(indol-3-yl)glycerol 3-phosphate; L-tryptophan and glyceraldehyde-3-phosphate-forming] (rxn01964_c), EC 4.2.1.20
   L-Serine + Indoleglycerol phosphate -> H2O + L-Tryptophan + Glyceraldehyde3-phosphate  (cytosol)
   Genes: 220668_._9_._peg_._1398 and 220668_._9_._peg_._1399

15. S-aminomethyldihydrolipoylprotein:(6S)-tetrahydrofolate aminomethyltransferase (ammonia-forming) (rxn06600_c), EC 2.1.2.10
   Tetrahydrofolate + S-Aminomethyldihydrolipoylprotein -> NH3 + 5-10-Methylenetetrahydrofolate + Dihydrolipolprotein  (cytosol)
   Genes: 220668_._9_._peg_._2276